Pathway: Degradation of aromatic compounds - Ruania alkalisoli
KEGG pathway halt01220
Organism: Ruania alkalisoli (Prokaryotes > Bacteria > Actinomycetota > Ruania)
Projected from a reference pathway through KEGG orthologs, so not all of it need apply to this organism.
Class: Pathway map

Reactions
Catechol => 2-Hydroxymuconate semialdehyde. Catechol + Oxygen <=> 2-Hydroxymuconate semialdehyde (R00816, EC 1.13.11.2). Catalysed by catechol 2,3-dioxygenase: IM660_17525.
4-Methylcatechol => 2-Hydroxy-5-methyl-cis,cis-muconic semialdehyde. 4-Methylcatechol + Oxygen <=> 2-Hydroxy-5-methyl-cis,cis-muconic semialdehyde (R05295, EC 1.13.11.2). Catalysed by catechol 2,3-dioxygenase: IM660_17525.
trans-Cinnamate => cis-3-(3-Carboxyethenyl)-3,5-cyclohexadiene-1,2-diol. trans-Cinnamate + Oxygen + NADH + H+ <=> cis-3-(3-Carboxyethenyl)-3,5-cyclohexadiene-1,2-diol + NAD+ (R06783, EC 1.14.12.19). Catalysed by 3-phenylpropionate/trans-cinnamate dioxygenase ferredoxin reductase component: IM660_03520, IM660_05400; 3-phenylpropionate/trans-cinnamate dioxygenase ferredoxin component: IM660_08400.
2,3-Dihydroxytoluene => 2-Hydroxy-6-keto-2,4-heptadienoate. 2,3-Dihydroxytoluene + Oxygen <=> 2-Hydroxy-6-keto-2,4-heptadienoate (R04089, EC 1.13.11.2). Catalysed by catechol 2,3-dioxygenase: IM660_17525.
epsilon-Caprolactone => 6-Hydroxyhexanoic acid. epsilon-Caprolactone + H2O <=> 6-Hydroxyhexanoic acid (R03751, EC 3.1.1.17). Catalysed by gluconolactonase: IM660_02725.
Adipate semialdehyde => Adipate. Adipate semialdehyde + NADP+ + H2O <=> Adipate + NADPH + H+ (R05099, EC 1.2.1.4). Catalysed by NADP-dependent aldehyde dehydrogenase: IM660_17765.
3-Vinylcatechol => 2-Hydroxy-6-oxoocta-2,4,7-trienoate. 3-Vinylcatechol + Oxygen <=> 2-Hydroxy-6-oxoocta-2,4,7-trienoate (R05404, EC 1.13.11.2). Catalysed by catechol 2,3-dioxygenase: IM660_17525.
Phenylpropanoate => cis-3-(Carboxy-ethyl)-3,5-cyclo-hexadiene-1,2-diol. Phenylpropanoate + Oxygen + NADH + H+ <=> cis-3-(Carboxy-ethyl)-3,5-cyclo-hexadiene-1,2-diol + NAD+ (R06782, EC 1.14.12.19). Catalysed by 3-phenylpropionate/trans-cinnamate dioxygenase ferredoxin reductase component: IM660_03520, IM660_05400; 3-phenylpropionate/trans-cinnamate dioxygenase ferredoxin component: IM660_08400.
1-Hydroxymethylnaphthalene => 1-Naphthaldehyde. 1-Hydroxymethylnaphthalene + NAD+ <=> 1-Naphthaldehyde + NADH + H+ (R06917, EC 1.1.1.1). Catalysed by alcohol dehydrogenase, propanol-preferring: IM660_00140.
(2-Naphthyl)methanol => 2-Naphthaldehyde. (2-Naphthyl)methanol + NAD+ <=> 2-Naphthaldehyde + NADH + H+ (R06927, EC 1.1.1.1). Catalysed by alcohol dehydrogenase, propanol-preferring: IM660_00140.
